Cardiolipin Biosynthesis CL(i-13:0/i-17:0/a-13:0/i-19:0) (SMP0058538, PW059463)

Organism: Homo sapiens
Category: Disease

Description
Cardiolipin (CL) is an important component of the inner mitochondrial membrane where it constitutes about 20% of the total lipid composition. It is essential for the optimal function of numerous enzymes that are involved in mitochondrial energy metabolism. (Wikipedia) Cardiolipin biosynthesis occurs mainly in the mitochondria, but there also exists an alternative synthesis route for CDP-diacylglycerol that takes place in the endoplasmic reticulum. This second route may supplement this pathway. All membrane-localized enzymes are coloured dark green in the image. First, dihydroxyacetone phosphate (or glycerone phosphate) from glycolysis is used by the cytosolic enzyme glycerol-3-phosphate dehydrogenase [NAD(+)] to synthesize sn-glycerol 3-phosphate. Second, the mitochondrial outer membrane enzyme glycerol-3-phosphate acyltransferase esterifies an acyl-group to the sn-1 position of sn-glycerol 3-phosphate to form 1-acyl-sn-glycerol 3-phosphate (lysophosphatidic acid or LPA). Third, the enzyme 1-acyl-sn-glycerol-3-phosphate acyltransferase converts LPA into phosphatidic acid (PA or 1,2-diacyl-sn-glycerol 3-phosphate) by esterifying an acyl-group to the sn-2 position of the glycerol backbone. PA is then transferred to the inner mitochondrial membrane to continue cardiolipin synthesis. Fourth, magnesium-dependent phosphatidate cytidylyltransferase catalyzes the conversion of PA into CDP-diacylglycerol. Fifth, CDP-diacylglycerol--glycerol-3-phosphate 3-phosphatidyltransferase synthesizes phosphatidylglycerophosphate (PGP). Sixth, phosphatidylglycerophosphatase and protein-tyrosine phosphatase dephosphorylates PGP to form phosphatidylglycerol (PG). Last, cardiolipin synthase catalyzes the synthesis of cardiolipin by transferring a phosphatidyl group from a second CDP-diacylglycerol to PG. It requires a divalent metal cation cofactor. Newly synthesized cardiolipins undergo remodeling, a process carried out by the enzyme tafazzin. A mutated tafazzin gene disrupts this post-synthetic remodeling and causes Barth syndrome (BTHS), an X-linked human disease (PMID: 16973164). BTHS patients seem to lack acyl specificity and consequently, many potential cardiolipin species can exist (PMID: 16226238).

Proteins
Phosphatidate cytidylyltransferase 2 (CDS2, O95674); Cardiolipin synthase (CRLS1, Q9UJA2); CDP-diacylglycerol--glycerol-3-phosphate 3-phosphatidyltransferase, mitochondrial (PGS1, Q32NB8); Glycerol-3-phosphate acyltransferase 1, mitochondrial (GPAM, Q9HCL2); Glycerol-3-phosphate dehydrogenase [NAD(+)], cytoplasmic (GPD1, P21695); Phosphatidylglycerophosphatase and protein-tyrosine phosphatase 1 (PTPMT1, Q8WUK0); 1-acyl-sn-glycerol-3-phosphate acyltransferase epsilon (AGPAT5, Q9NUQ2)

Metabolites
CDP-DG(a-13:0/i-19:0); CDP-DG(i-13:0/i-17:0); CL(i-13:0/i-17:0/a-13:0/i-19:0); Coenzyme A; Cytidine monophosphate; Cytidine triphosphate; Dihydroxyacetone phosphate; Glycerol 3-phosphate; Hydrogen Ion; Isoheptadecanoyl-CoA; Isotridecanoyl-CoA; LPA(i-13:0/0:0); NAD; NADH; PA(i-13:0/i-17:0); PG(i-13:0/i-17:0); PGP(i-13:0/i-17:0); Phosphate; Pyrophosphate; Water

Reactions and transport
1. NADH + Dihydroxyacetone phosphate + Hydrogen Ion => NAD + Glycerol 3-phosphate; catalyst: Glycerol-3-phosphate dehydrogenase [NAD(+)], cytoplasmic (GPD1)
2. Isotridecanoyl-CoA + Glycerol 3-phosphate => Coenzyme A + LPA(i-13:0/0:0); catalyst: Glycerol-3-phosphate acyltransferase 1, mitochondrial (GPAM)
3. LPA(i-13:0/0:0) + Isoheptadecanoyl-CoA => Coenzyme A + PA(i-13:0/i-17:0); catalyst: 1-acyl-sn-glycerol-3-phosphate acyltransferase epsilon (AGPAT5)
4. Cytidine triphosphate + PA(i-13:0/i-17:0) => CDP-DG(i-13:0/i-17:0) + Pyrophosphate; catalyst: Phosphatidate cytidylyltransferase 2 (CDS2); EC 2.7.7.41
5. CDP-DG(i-13:0/i-17:0) + Glycerol 3-phosphate => Cytidine monophosphate + PGP(i-13:0/i-17:0); catalyst: CDP-diacylglycerol--glycerol-3-phosphate 3-phosphatidyltransferase, mitochondrial (PGS1); EC 2.7.8.5
6. Water + PGP(i-13:0/i-17:0) => PG(i-13:0/i-17:0) + Phosphate; catalyst: Phosphatidylglycerophosphatase and protein-tyrosine phosphatase 1 (PTPMT1)
7. PG(i-13:0/i-17:0) + CDP-DG(a-13:0/i-19:0) => Cytidine monophosphate + CL(i-13:0/i-17:0/a-13:0/i-19:0); catalyst: Cardiolipin synthase (CRLS1)

Linked pathways
Glycolysis via Dihydroxyacetone phosphate

References
PMID 16678169, PMID 21173190, PMID 22409430, PMID 18238778, PMID 16460752, PMID 24549054, PMID 7772607, PMID 14702039, PMID 17974005